FNEB6-bin-4 (celawson87/reverseEcology): Tyrosine metabolism
Organism: an organism or community that the file does not name
9 reactions and 14 genes.
The model file names no subsystems; reactions are grouped by the subsystem or pathway that their identifiers have in BiGG, VMH, KEGG or MetaCyc, so a group may be only a fragment of its pathway.

reaction | equation | compartment | EC | gene rule | PMID
rxn01203_c: rxn01203 | 2,4-Dihydroxyhept-2-enedioate -> Pyruvate + 4-Oxobutanoate | cytosol | 4.1.2.- | FNEB6-bin-4_CDS_3155 | -
rxn02366_c: 3,4-Dihydroxyphenylacetate:oxygen 2,3-oxidoreductase (decyclizing) | O2 + Homoprotocatechuate -> H+ + 5-Carboxymethyl-2-hydroxymuconic semialdehyde | cytosol | 1.13.11.15 | FNEB6-bin-4_CDS_3152 or FNEB6-bin-4_CDS_3152 | -
rxn03055_c: 5-carboxymethyl-2-hydroxymuconic-semialdehyde:NAD+ oxidoreductase | H2O + NAD + 5-Carboxymethyl-2-hydroxymuconic semialdehyde -> NADH + 2 H+ + 5-Carboxymethyl-2-hydroxymuconate | cytosol | 1.1.1.312, 1.2.1.45, 1.2.1.60 | FNEB6-bin-4_CDS_2953 or FNEB6-bin-4_CDS_4576 | -
rxn03040_c: 5 Carboxymethyl 2 hydroxymuconate delta2 delta4 2 oxo delta3 isomerase | 5-Carboxymethyl-2-hydroxymuconate <-> 5-Carboxy-2-oxohept-3-enedioate | cytosol | 5.3.3.10 | FNEB6-bin-4_CDS_3153 or FNEB6-bin-4_CDS_4578 | -
rxn03041_c: 5-Oxopent-3-ene-1,2,5-tricarboxylate carboxy-lyase | H+ + 5-Carboxy-2-oxohept-3-enedioate -> CO2 + 2-Hydroxyhepta-2,4-dienedioate | cytosol | 4.1.1.68 | FNEB6-bin-4_CDS_2951 | -
rxn02885_c: rxn02885 | 2-Hydroxyhepta-2,4-dienedioate -> 2-Oxohept-3-enedioate | cytosol | 5.3.2.M1, 5.3.3.- | FNEB6-bin-4_CDS_2951 | -
rxn00529_c: L tyrosine carboxy lyase tyramine forming | H+ + L-Tyrosine -> CO2 + Tyramine | cytosol | 4.1.1.25, 4.1.1.28 | FNEB6-bin-4_CDS_3862 | -
rxn02883_c: rxn02883 | 2,4-Dihydroxyhept-2-enedioate -> H2O + 2-Oxohept-3-enedioate | cytosol | 4.2.1.- | FNEB6-bin-4_CDS_3154 or FNEB6-bin-4_CDS_4574 | -
rxn03333_c: 3,4-Dihydroxyphenylethyleneglycol:NAD+ oxidoreductase | NAD + 3,4-Dihydroxyphenylethyleneglycol <-> NADH + H+ + 3,4-Dihydroxymandelaldehyde | cytosol | 1.1.1.1 | FNEB6-bin-4_CDS_4827 or FNEB6-bin-4_CDS_4520 or FNEB6-bin-4_CDS_4531 or FNEB6-bin-4_CDS_4570 | -

Genes: FNEB6-bin-4_CDS_2951, FNEB6-bin-4_CDS_3155, FNEB6-bin-4_CDS_3153, FNEB6-bin-4_CDS_4578, FNEB6-bin-4_CDS_3152, FNEB6-bin-4_CDS_2953, FNEB6-bin-4_CDS_4576, FNEB6-bin-4_CDS_3862, FNEB6-bin-4_CDS_3154, FNEB6-bin-4_CDS_4574, FNEB6-bin-4_CDS_4827, FNEB6-bin-4_CDS_4520, FNEB6-bin-4_CDS_4531, FNEB6-bin-4_CDS_4570